One subsystem of bin49.fa_assembly.RAST.mdl (vicru93/Community-scale-metabolic-modelling-in-AD), a genome-scale metabolic model of an organism or community that the file does not name: 3 reactions and 7 genes.
The model file names no subsystems; reactions are grouped by the subsystem or pathway that their identifiers have in BiGG, VMH, KEGG or MetaCyc, so a group may be only a fragment of its pathway.

1. glycerol:NAD+ 2-oxidoreductase, EC 1.1.1.6
   NAD + Glycerol <-> NADH + H+ + Glycerone  (cytosol)
   Genes: bin49.fa_assembly.RAST.CDS.1178 and bin49.fa_assembly.RAST.CDS.1178_mRNA

2. Glycerol:NAD+ oxidoreductase, EC 1.1.1.-, 1.1.1.21, 1.1.1.1, 1.1.1.72
   NAD + Glycerol <-> NADH + H+ + D-Glyceraldehyde  (cytosol)
   Genes: bin49.fa_assembly.RAST.CDS.1936 and bin49.fa_assembly.RAST.CDS.1702_mRNA and bin49.fa_assembly.RAST.CDS.1702

3. D-Glyceraldehyde:NAD+ oxidoreductase, EC 1.2.1.3
   H2O + NAD + D-Glyceraldehyde -> NADH + 2 H+ + Glycerate  (cytosol)
   Genes: bin49.fa_assembly.RAST.CDS.182_mRNA and bin49.fa_assembly.RAST.CDS.182

Subsystem: Glycerolipid metabolism